A KEGG organism pathway
Organism: Lactobacillus helveticus R0052 (Prokaryotes > Bacteria > Bacilli > Lactobacillus)
Projected from a reference pathway through KEGG orthologs, so not all of it need apply to this organism.

[Reaction sequence 1]
(1) L-Glutamine => Carbamoyl phosphate. 2 ATP + L-Glutamine + HCO3- + H2O <=> 2 ADP + Orthophosphate + L-Glutamate + Carbamoyl phosphate (R00575, EC 6.3.5.5). Catalysed by carbamoyl-phosphate synthase large subunit: carB (R0052_04280); carbamoyl-phosphate synthase small subunit: R0052_05275, R0052_04275.
(2) Carbamoyl phosphate => N-Carbamoyl-L-aspartate. Carbamoyl phosphate + L-Aspartate <=> Orthophosphate + N-Carbamoyl-L-aspartate (R01397, EC 2.1.3.2). Catalysed by aspartate carbamoyltransferase catalytic subunit: pyrB (R0052_04265).
(3) N-Carbamoyl-L-aspartate <=> (S)-Dihydroorotate. (S)-Dihydroorotate + H2O <=> N-Carbamoyl-L-aspartate (R01993, EC 3.5.2.3). Catalysed by dihydroorotase: pyrC (R0052_04270).
(4) (S)-Dihydroorotate <=> Orotate. (S)-Dihydroorotate + Fumarate <=> Orotate + Succinate (R01867, EC 1.3.98.1). Catalysed by dihydroorotate dehydrogenase (fumarate): R0052_04255.
(5) Orotate + 5-Phospho-alpha-D-ribose 1-diphosphate <=> Orotidine 5'-phosphate. Orotidine 5'-phosphate + Diphosphate <=> Orotate + 5-Phospho-alpha-D-ribose 1-diphosphate (R01870, EC 2.4.2.10). Catalysed by orotate phosphoribosyltransferase: pyrE (R0052_04245).
(6) Orotidine 5'-phosphate => UMP. Orotidine 5'-phosphate <=> UMP + CO2 (R00965, EC 4.1.1.23). Catalysed by orotidine-5'-phosphate decarboxylase: R0052_04250.

[Reaction sequence 2 (genes listed for only part of it)]
(1) UMP <=> UDP. ATP + UMP <=> ADP + UDP (R00158, EC 2.7.4.22). Catalysed by uridylate kinase: pyrH (R0052_04730).
(2) UDP <=> UTP. Reaction R00156. No gene is listed for this step.
(3) UTP => CTP. ATP + UTP + Ammonia <=> ADP + Orthophosphate + CTP (R00571, EC 6.3.4.2). Catalysed by CTP synthase: pyrG (R0052_01320). Alternatively: ATP + UTP + L-Glutamine + H2O <=> ADP + Orthophosphate + CTP + L-Glutamate (R00573, EC 6.3.4.2). Catalysed by CTP synthase: pyrG.
(4) CTP <=> CDP. Reaction R00570. No gene is listed for this step.

[Reaction sequence 3 (genes listed for only part of it)]
(1) UDP => dUDP. dUDP + Thioredoxin disulfide + H2O <=> Thioredoxin + UDP (R02018, EC 1.17.4.1). Catalysed by ribonucleoside-diphosphate reductase alpha chain: R0052_10880; ribonucleoside-diphosphate reductase beta chain: R0052_10890.
(2) dUDP <=> dUTP. Reaction R02331. No gene is listed for this step.
(3) dUTP => dUMP. dUTP + H2O <=> dUMP + Diphosphate (R02100, EC 3.6.1.23). Catalysed by dUTP diphosphatase: R0052_01870.
(4) dUMP => dTMP. dUMP + 5,10-Methylenetetrahydrofolate <=> Dihydrofolate + dTMP (R02101, EC 2.1.1.45). Catalysed by thymidylate synthase: thyA (R0052_07180).
(5) dTMP => dTDP. Reaction R02094. No gene is listed for this step.
(6) dTDP <=> dTTP. Reaction R02093. No gene is listed for this step.

[Further reactions]
* Uracil => UMP. UMP + Diphosphate <=> Uracil + 5-Phospho-alpha-D-ribose 1-diphosphate (R00966, EC 2.4.2.9). Catalysed by uracil phosphoribosyltransferase: upp (R0052_07920); pyrimidine operon attenuation protein / uracil phosphoribosyltransferase: R0052_08995, R0052_04260.
* UMP => Uridine. UMP + H2O <=> Uridine + Orthophosphate (R00963, EC 3.1.3.5). Catalysed by 5'-nucleotidase: R0052_06030, R0052_03845.
* Uridine => UMP. ATP + Uridine <=> ADP + UMP (R00964, EC 2.7.1.48). Catalysed by uridine kinase: R0052_08925.
* Uridine => UMP. UTP + Uridine <=> UDP + UMP (R00967). Catalysed by uridine kinase: R0052_08925.
* Uridine => UMP. GTP + Uridine <=> GDP + UMP (R00968, EC 2.7.1.48). Catalysed by uridine kinase: R0052_08925.
* Uridine => UMP. ITP + Uridine <=> IDP + UMP (R00970). Catalysed by uridine kinase: R0052_08925.
* Uridine => UMP. dGTP + Uridine <=> dGDP + UMP (R01880). Catalysed by uridine kinase: R0052_08925.
* Uridine => UMP. dTTP + Uridine <=> dTDP + UMP (R02097). Catalysed by uridine kinase: R0052_08925.
* Uridine => UMP. dCTP + Uridine <=> dCDP + UMP (R02327). Catalysed by uridine kinase: R0052_08925.
* Uridine => UMP. dUTP + Uridine <=> dUDP + UMP (R02332). Catalysed by uridine kinase: R0052_08925.
* dUMP => Deoxyuridine. dUMP + H2O <=> Deoxyuridine + Orthophosphate (R02102, EC 3.1.3.5). Catalysed by 5'-nucleotidase: R0052_06030, R0052_03845.
* Deoxyuridine => dUMP. ATP + Deoxyuridine <=> ADP + dUMP (R02099, EC 2.7.1.21). Catalysed by thymidine kinase: R0052_07940.
* dTMP => Thymidine. dTMP + H2O <=> Thymidine + Orthophosphate (R01569, EC 3.1.3.5). Catalysed by 5'-nucleotidase: R0052_06030, R0052_03845.
* Thymidine => dTMP. ATP + Thymidine <=> ADP + dTMP (R01567, EC 2.7.1.21). Catalysed by thymidine kinase: R0052_07940.
* UTP => dUTP. dUTP + Thioredoxin disulfide + H2O <=> UTP + Thioredoxin (R02023, EC 1.17.4.2). Catalysed by ribonucleoside-triphosphate reductase (thioredoxin): R0052_00325.
* UTP => dUTP. UTP + Formate <=> dUTP + CO2 + H2O (R11635, EC 1.1.98.6). Catalysed by ribonucleoside-triphosphate reductase (formate): R0052_00900.
* Cytidine => CMP. ATP + Cytidine <=> ADP + CMP (R00513, EC 2.7.1.48). Catalysed by uridine kinase: R0052_08925.
* CMP => Cytidine. CMP + H2O <=> Cytidine + Orthophosphate (R00511, EC 3.1.3.5). Catalysed by 5'-nucleotidase: R0052_06030, R0052_03845.
* Cytidine => CMP. UTP + Cytidine <=> UDP + CMP (R00516). Catalysed by uridine kinase: R0052_08925.
* CMP <=> CDP. ATP + CMP <=> ADP + CDP (R00512, EC 2.7.4.25). Catalysed by CMP/dCMP kinase: cmk (R0052_06735).
* CDP => dCDP. dCDP + Thioredoxin disulfide + H2O <=> Thioredoxin + CDP (R02024, EC 1.17.4.1). Catalysed by ribonucleoside-diphosphate reductase alpha chain: R0052_10880; ribonucleoside-diphosphate reductase beta chain: R0052_10890.
* dCMP => dUMP. dCMP + H2O <=> dUMP + Ammonia (R01663, EC 3.5.4.12). Catalysed by dCMP deaminase: R0052_01195.
* dCMP => Deoxycytidine. dCMP + H2O <=> Deoxycytidine + Orthophosphate (R01664, EC 3.1.3.5). Catalysed by 5'-nucleotidase: R0052_06030, R0052_03845.
* dCMP <=> dCDP. ATP + dCMP <=> ADP + dCDP (R01665, EC 2.7.4.25). Catalysed by CMP/dCMP kinase: cmk.
* Deoxycytidine => Deoxyuridine. Deoxycytidine + H2O <=> Deoxyuridine + Ammonia (R02485, EC 3.5.4.5). Catalysed by cytidine deaminase: R0052_06345.
* Cytidine => CMP. GTP + Cytidine <=> GDP + CMP (R00517, EC 2.7.1.48). Catalysed by uridine kinase: R0052_08925.
* Cytidine => CMP. dATP + Cytidine <=> dADP + CMP (R01548). Catalysed by uridine kinase: R0052_08925.
* Cytidine => Uridine. Cytidine + H2O <=> Uridine + Ammonia (R01878, EC 3.5.4.5). Catalysed by cytidine deaminase: R0052_06345.
* Cytidine => CMP. dGTP + Cytidine <=> dGDP + CMP (R02091). Catalysed by uridine kinase: R0052_08925.
* Cytidine => CMP. dCTP + Cytidine <=> dCDP + CMP (R02371). Catalysed by uridine kinase: R0052_08925.
* Cytidine => CMP. dUTP + Cytidine <=> dUDP + CMP (R02372). Catalysed by uridine kinase: R0052_08925.
* CTP => dCTP. dCTP + Thioredoxin disulfide + H2O <=> CTP + Thioredoxin (R02022, EC 1.17.4.2). Catalysed by ribonucleoside-triphosphate reductase (thioredoxin): R0052_00325.
* CTP => dCTP. CTP + Formate <=> dCTP + CO2 + H2O (R11636, EC 1.1.98.6). Catalysed by ribonucleoside-triphosphate reductase (formate): R0052_00900.
* P1,P4-Bis(5'-uridyl) tetraphosphate => UTP. P1,P4-Bis(5'-uridyl) tetraphosphate + H2O <=> UTP + UMP (R00969, EC 3.6.1.17). Catalysed by bis(5'-nucleosidyl)-tetraphosphatase: R0052_09395.
* 2',3'-Cyclic UMP => 3'-UMP. 2',3'-Cyclic UMP + H2O <=> 3'-UMP (R03538, EC 3.1.4.16). Catalysed by 2',3'-cyclic-nucleotide 2'-phosphodiesterase / 3'-nucleotidase: R0052_06800.
* 3'-UMP => Uridine. 3'-UMP + H2O <=> Uridine + Orthophosphate (R01877, EC 3.1.3.6). Catalysed by 2',3'-cyclic-nucleotide 2'-phosphodiesterase / 3'-nucleotidase: R0052_06800.
* 2',3'-Cyclic CMP => 3'-CMP. 2',3'-Cyclic CMP + H2O <=> 3'-CMP (R03929, EC 3.1.4.16). Catalysed by 2',3'-cyclic-nucleotide 2'-phosphodiesterase / 3'-nucleotidase: R0052_06800.
* 3'-CMP => Cytidine. 3'-CMP + H2O <=> Cytidine + Orthophosphate (R02370, EC 3.1.3.6). Catalysed by 2',3'-cyclic-nucleotide 2'-phosphodiesterase / 3'-nucleotidase: R0052_06800.

[Compounds on the reference map, across all species]
UDP; DNA; RNA; CMP; CTP; L-Glutamine; UTP; Urea; beta-Alanine; UMP; Uracil; CDP; 5-Phospho-alpha-D-ribose 1-diphosphate; Carbamoyl phosphate; Thymine; Thymidine; 3-Oxopropanoate; dCMP; Orotate; Uridine; (S)-Dihydroorotate; dTDP; dTMP; dUMP; Cytosine; Malonate; 5,6-Dihydrouracil; N-Carbamoyl-L-aspartate; dCTP; dTTP; dUTP; Cytidine; Deoxyuridine; 2-Deoxy-D-ribose 1-phosphate; dCDP; Barbiturate; Deoxycytidine; 3',5'-Cyclic CMP; 3-Hydroxypropanoate; Orotidine 5'-phosphate; Pseudouridine 5'-phosphate; (R)-3-Amino-2-methylpropanoate; dUDP; 3'-UMP; Carbamate; Pseudouridine; Methylmalonate; 2',3'-Cyclic CMP; 2',3'-Cyclic UMP; 5-Methylcytosine; 3-Ureidopropionate; 5-Hydroxymethyldeoxycytidylate; 5-Methylbarbiturate; 3'-CMP; P1,P4-Bis(5'-uridyl) tetraphosphate; 2'-Deoxy-5-hydroxymethylcytidine-5'-diphosphate; 2'-Deoxy-5-hydroxymethylcytidine-5'-triphosphate; 3-Oxo-3-ureidopropanoate; (Z)-3-Ureidoacrylate peracid; (Z)-3-Peroxyaminoacrylate; Aminoacrylate; Ureidoacrylate; 3-Oxo-3-ureidoisobutyrate; (R)-5,6-Dihydrothymine; (R)-3-Ureidoisobutyrate; 3',5'-Cyclic UMP

This pathway is Pyrimidine metabolism - Lactobacillus helveticus R0052.
KEGG pathway lhr00240
Class: Metabolism > Nucleotide metabolism

[Related pathways]
* Pentose phosphate pathway; Arginine biosynthesis; Alanine, aspartate and glutamate metabolism; Valine, leucine and isoleucine degradation
